Exchange and demand reactions in an organism or community that the file does not name
Subsystem of models (egreen18/LrGG_GEM), a genome-scale metabolic model of an organism or community that the file does not name. It holds 61 reactions.

Boundary reactions, extracellular space, both ways: K+; L-Methionine; CO2; Dephospho-CoA; Sulfate; ddca; L-Tyrosine; L-Isoleucine; Cytosine; Myristic acid; 2-Oxoglutarate; Glycerol; L-Proline; Thiamin; Spermidine; Cu2+; L-Serine; NH3; dGTP; L-Lysine; ocdca; L-Inositol; L-Valine; L-Histidine; Putrescine; Uracil; dATP; GTP; Maltohexaose; Lanosterol; L-Phenylalanine; Cl-; H2; S-Adenosyl-L-methionine; NADP; N2; Glycine; D-Alanine; H+; L-Arginine; Oxidized glutathione; O2; Folate; L-Leucine; Ca2+; D-Arabinose; Menaquinone 7; Mg; Zn2+; Mn2+; Heme; H2O; Co2+; Citrate; D-Serine; L-Tryptophan; Riboflavin; fe3; L-Cysteine.

Boundary reactions, cytosol, leaves the system: Biomass; glycogen(n-1).